output_orthofinder_from_UTI89 (PaulineGHG/aucomana): genome-scale metabolic model of an organism or community that the file does not name
File output_orthofinder_from_UTI89.sbml in the GitHub repository PaulineGHG/aucomana.

The model has 1586 reactions, 1905 metabolites and 1328 genes. Metabolites by compartment: cytosol 1854, extracellular 51.

Subsystems (reactions, genes):
- Reactions with no subsystem: 506, 543
- oleate beta-oxidation: 31, 12
- palmitate biosynthesis II (type II fatty acid synthase): 29, 8
- tRNA charging: 21, 26
- streptorubin B biosynthesis: 19, 6
- mycolate biosynthesis: 18, 8
- mixed acid fermentation: 16, 47
- purine nucleobases degradation II (anaerobic): 14, 26
- heterolactic fermentation: 14, 33
- gluconeogenesis I: 13, 21
- superpathway of pyrimidine deoxyribonucleotides de novo biosynthesis (E. coli): 13, 12
- Bifidobacterium shunt: 12, 26
- glycolysis I (from glucose 6-phosphate): 12, 19
- tetradecanoate biosynthesis (mitochondria): 12, 2
- Calvin-Benson-Bassham cycle: 11, 17
- formaldehyde assimilation III (dihydroxyacetone cycle): 11, 20
- glycolysis III (from glucose): 11, 22
- glycolysis II (from fructose 6-phosphate): 11, 18
- TCA cycle I (prokaryotic): 10, 30
- gluconeogenesis II (Methanobacterium thermoautotrophicum): 10, 16
- tRNA processing: 10, 6
- reductive TCA cycle I: 10, 23
- folate transformations I: 9, 10
- Rubisco shunt: 9, 15
- methylerythritol phosphate pathway I: 9, 9
- methylerythritol phosphate pathway II: 9, 9
- TCA cycle III (animals): 9, 29
- gluconeogenesis III: 9, 18
- folate transformations II: 9, 11
- methylaspartate cycle: 9, 27
- pyrimidine deoxyribonucleotides de novo biosynthesis I: 9, 11
- formaldehyde assimilation II (assimilatory RuMP Cycle): 8, 16
- peptidoglycan recycling I: 8, 12
- TCA cycle II (plants and fungi): 8, 29
- glycolysis IV (plant cytosol): 8, 14
- octanoyl-[acyl-carrier protein] biosynthesis (mitochondria, yeast): 8, 5
- N10-formyl-tetrahydrofolate biosynthesis: 8, 10
- (S)-lactate fermentation to propanoate, acetate and hydrogen: 8, 27
- L-arginine biosynthesis II (acetyl cycle): 8, 10
- L-arginine biosynthesis III (via N-acetyl-L-citrulline): 8, 9
- partial TCA cycle (obligate autotrophs): 8, 19
- TCA cycle V (2-oxoglutarate synthase): 8, 26
- TCA cycle IV (2-oxoglutarate decarboxylase): 8, 23
- reductive TCA cycle II: 8, 21
- L-lysine biosynthesis I: 8, 14
- L-histidine biosynthesis: 8, 8
- pyrimidine deoxyribonucleotides de novo biosynthesis III: 8, 9
- UDP-N-acetylmuramoyl-pentapeptide biosynthesis I (meso-diaminopimelate containing): 8, 9
- enterobactin biosynthesis: 8, 6
- ubiquinol-8 biosynthesis (prokaryotic): 7, 6
- glycolysis V (Pyrococcus): 7, 11
- superpathway of glucose and xylose degradation: 7, 13
- ethylene biosynthesis V (engineered): 7, 10
- UDP-N-acetylmuramoyl-pentapeptide biosynthesis II (lysine-containing): 7, 8
- superpathway of fermentation (Chlamydomonas reinhardtii): 7, 25
- 3-hydroxypropanoate/4-hydroxybutanate cycle: 7, 14
- TCA cycle VII (acetate-producers): 7, 18
- TCA cycle VI (Helicobacter): 7, 14
- fatty acid beta-oxidation I: 7, 9
- C4 photosynthetic carbon assimilation cycle, PEPCK type: 7, 10
- UMP biosynthesis II: 7, 20
- pyrimidine deoxyribonucleotides de novo biosynthesis II: 7, 8
- pyridoxal 5'-phosphate biosynthesis I: 7, 8
- pyridine nucleotide cycling (plants): 7, 10
- anaerobic energy metabolism (invertebrates, mitochondrial): 6, 12
- C4 photosynthetic carbon assimilation cycle, NAD-ME type: 6, 13
- TCA cycle VIII (Chlamydia): 6, 28
- formaldehyde assimilation I (serine pathway): 6, 13
- Entner-Doudoroff pathway I: 6, 9
- glycerol degradation to butanol: 6, 9
- pyruvate fermentation to hexanol (engineered): 6, 8
- glyoxylate cycle: 6, 13
- purine ribonucleosides degradation: 6, 4
- L-tryptophan biosynthesis: 6, 7
- L-arginine biosynthesis IV (archaebacteria): 6, 8
- L-lysine biosynthesis II: 6, 11
- L-lysine biosynthesis VI: 6, 11
- pyrimidine deoxyribonucleotides de novo biosynthesis IV: 6, 10
- pyrimidine deoxyribonucleotides biosynthesis from CTP: 6, 10
- UDP-N-acetylmuramoyl-pentapeptide biosynthesis III (meso-diaminopimelate containing): 6, 7
- flavin biosynthesis I (bacteria and plants): 6, 6
- photorespiration: 6, 9
- starch biosynthesis: 6, 6
- tetrapyrrole biosynthesis I (from glutamate): 6, 7
- adenosine nucleotides degradation I: 6, 13
- NAD de novo biosynthesis I (from aspartate): 6, 5
- NAD salvage pathway I (PNC VI cycle): 6, 6
- Ac/N-end rule pathway: 6, 1
- 1,3-propanediol biosynthesis (engineered): 5, 13
- purine nucleobases degradation I (anaerobic): 5, 15
- reductive acetyl coenzyme A pathway I (homoacetogenic bacteria): 5, 5
- pentose phosphate pathway (non-oxidative branch) II: 5, 10
- pentose phosphate pathway (non-oxidative branch): 5, 9
- L-leucine biosynthesis: 5, 6
- chorismate biosynthesis from 3-dehydroquinate: 5, 7
- Entner-Doudoroff pathway III (semi-phosphorylative): 5, 9
- 1-butanol autotrophic biosynthesis (engineered): 5, 8
- fatty acid elongation -- saturated: 5, 7
- ethanolamine utilization: 5, 16
- gallate degradation III (anaerobic): 5, 8
- L-isoleucine biosynthesis I (from threonine): 5, 13
- crotonate fermentation (to acetate and cyclohexane carboxylate): 5, 8
- glutaryl-CoA degradation: 5, 8
- L-ornithine biosynthesis I: 5, 5
- L-glutamine biosynthesis III: 5, 7
- adenosine nucleotides degradation II: 5, 9
- inosine-5'-phosphate biosynthesis II: 5, 5
- superpathway of 5-aminoimidazole ribonucleotide biosynthesis: 5, 5
- 5-aminoimidazole ribonucleotide biosynthesis II: 5, 5
- 5-aminoimidazole ribonucleotide biosynthesis I: 5, 5
- D-galacturonate degradation I: 5, 7
- glycogen degradation I: 5, 11
- L-arginine degradation II (AST pathway): 5, 5
- L-lysine biosynthesis III: 5, 10
- UMP biosynthesis I: 5, 7
- UMP biosynthesis III: 5, 7
- type I lipoteichoic acid biosynthesis (S. aureus): 5, 12
- UTP and CTP dephosphorylation I: 5, 5
- L-methionine biosynthesis I: 5, 7
- sucrose biosynthesis I (from photosynthesis): 5, 9
- folate polyglutamylation: 5, 3
- incomplete reductive TCA cycle: 5, 17
- ppGpp biosynthesis: 5, 4
- sucrose biosynthesis II: 5, 11
- glycogen degradation II: 5, 10
- L-citrulline biosynthesis: 5, 19
- lipid IVA biosynthesis: 5, 5
- pyridoxal 5'-phosphate salvage I: 5, 3
- pyridoxal 5'-phosphate salvage II (plants): 5, 3
- 4-amino-2-methyl-5-diphosphomethylpyrimidine biosynthesis II: 5, 5
- 3,8-divinyl-chlorophyllide a biosynthesis III (aerobic, light independent): 5, 10
- 3,8-divinyl-chlorophyllide a biosynthesis I (aerobic, light-dependent): 5, 10
- peptidoglycan biosynthesis II (staphylococci): 5, 6
- peptidoglycan biosynthesis IV (Enterococcus faecium): 5, 6
- stearate biosynthesis II (bacteria and plants): 5, 8
- lipid IVA biosynthesis (P. gingivalis): 5, 4
- CDP-diacylglycerol biosynthesis II: 4, 6
- galactitol degradation: 4, 63
- phosphopantothenate biosynthesis I: 4, 5
- 3-methylbutanol biosynthesis (engineered): 4, 5
- ubiquinol-8 biosynthesis (eukaryotic): 4, 4
- L-isoleucine biosynthesis IV: 4, 9
- cob(II)yrinate a,c-diamide biosynthesis II (late cobalt incorporation): 4, 4
- UDP-N-acetyl-D-glucosamine biosynthesis I: 4, 3
- GDP-mannose biosynthesis: 4, 5
- photosynthetic 3-hydroxybutanoate biosynthesis (engineered): 4, 7
- Entner-Doudoroff pathway II (non-phosphorylative): 4, 7
- N-acetyl-D-galactosamine degradation: 4, 9
- D-galactosamine and N-acetyl-D-galactosamine degradation: 4, 9
- acetylene degradation: 4, 14
- L-lysine fermentation to acetate and butanoate: 4, 9
- L-valine biosynthesis: 4, 9
- L-isoleucine biosynthesis III: 4, 9
- pyruvate fermentation to butanoate: 4, 8
- L-glutamate degradation V (via hydroxyglutarate): 4, 10
- pyruvate fermentation to butanol I: 4, 8
- fatty acid beta-oxidation II (peroxisome): 4, 7
- fatty acid beta-oxidation VI (peroxisome): 4, 7
- purine deoxyribonucleosides degradation I: 4, 2
- adenine and adenosine salvage III: 4, 4
- nucleoside and nucleotide degradation (archaea): 4, 3
- adenosine deoxyribonucleotides de novo biosynthesis II: 4, 6
- inosine-5'-phosphate biosynthesis I: 4, 3
- anaerobic energy metabolism (invertebrates, cytosol): 4, 13
- D-galactose degradation I (Leloir pathway): 4, 5
- bacterial bioluminescence: 4, 3
- PWY-8187: 4, 5
- urea cycle: 4, 6
- L-arginine biosynthesis I (via L-ornithine): 4, 6
- 3-hydroxypropanoate cycle: 4, 7
- L-carnitine degradation I: 4, 4
- CDP-diacylglycerol biosynthesis I: 4, 6
- L-methionine biosynthesis II (plants): 4, 6
- pyrimidine deoxyribonucleosides salvage: 4, 5
- biotin biosynthesis from 8-amino-7-oxononanoate I: 4, 4
- pyrimidine deoxyribonucleotide phosphorylation: 4, 4
- D-fructuronate degradation: 4, 6
- guanosine deoxyribonucleotides de novo biosynthesis II: 4, 6
- flavin biosynthesis III (fungi): 4, 5
- dTDP-L-rhamnose biosynthesis: 4, 4
- dTDP-N-acetylthomosamine biosynthesis: 4, 4
- thiazole component of thiamine diphosphate biosynthesis I: 4, 4
- sucrose degradation II (sucrose synthase): 4, 6
- sucrose degradation IV (sucrose phosphorylase): 4, 5
- pyruvate fermentation to propanoate I: 4, 13
- superpathway of glyoxylate cycle and fatty acid degradation: 4, 17
- D-galactarate degradation I: 4, 7
- stachyose degradation: 4, 7
- guanosine ribonucleotides de novo biosynthesis: 4, 7
- glycolate and glyoxylate degradation I: 4, 7
- D-glucarate degradation I: 4, 8
- glycogen biosynthesis I (from ADP-D-Glucose): 4, 5
- UDP-N-acetyl-D-glucosamine biosynthesis II: 4, 9
- glucose and glucose-1-phosphate degradation: 4, 9
- UDP-N-acetyl-D-galactosamine biosynthesis II: 4, 10
- L-ornithine biosynthesis II: 4, 4
- guanosine nucleotides degradation II: 4, 10
- guanosine nucleotides degradation III: 4, 9
- 3,8-divinyl-chlorophyllide a biosynthesis II (anaerobic): 4, 7
- inosine 5'-phosphate degradation: 4, 13
- L-ascorbate degradation I (bacterial, anaerobic): 4, 61
- C4 photosynthetic carbon assimilation cycle, NADP-ME type: 4, 5
- NAD salvage pathway V (PNC V cycle): 4, 5
- NAD salvage pathway II (PNC IV cycle): 4, 3
- glycogen biosynthesis III (from alpha-maltose 1-phosphate): 4, 4
- heme b biosynthesis I (aerobic): 4, 8
- peptidoglycan biosynthesis V (beta-lactam resistance): 4, 3
- colanic acid (Escherichia coli K12) biosynthesis: 4, 4
- gondoate biosynthesis (anaerobic): 4, 6
- peptidoglycan maturation (meso-diaminopimelate containing): 4, 6
- lipoprotein posttranslational modification: 4, 4
- lipid IVA biosynthesis (P. putida): 4, 4
- CDP-diacylglycerol biosynthesis III: 3, 5
- ketogluconate metabolism: 3, 5
- L-idonate degradation: 3, 5
- L-ascorbate biosynthesis VI (engineered pathway): 3, 5
- chitin degradation to ethanol: 3, 4
- methanogenesis from acetate: 3, 6
- PWY1ZNC-1: 3, 4
- pentose phosphate pathway (partial): 3, 4
- citrate lyase activation: 3, 3
- L-selenocysteine biosynthesis I (bacteria): 3, 3
- 2-oxoglutarate decarboxylation to succinyl-CoA: 3, 7
- L-valine degradation I: 3, 3
- chitin degradation I (archaea): 3, 4
- chitin degradation III (Serratia): 3, 3
- chitin degradation II (Vibrio): 3, 3
- drosopterin and aurodrosopterin biosynthesis: 3, 4
- ADP-L-glycero-beta-D-manno-heptose biosynthesis: 3, 3
- 4-deoxy-L-threo-hex-4-enopyranuronate degradation: 3, 5
- pyruvate fermentation to ethanol I: 3, 14
- 2'-deoxy-alpha-D-ribose 1-phosphate degradation: 3, 3
- pyruvate fermentation to ethanol III: 3, 11
- pyruvate fermentation to acetate II: 3, 6
- pyruvate fermentation to acetate IV: 3, 8
- pyruvate fermentation to acetone: 3, 6
- pyruvate fermentation to isobutanol (engineered): 3, 8
- L-isoleucine biosynthesis II: 3, 8
- pyruvate fermentation to butanol II (engineered): 3, 7
- purine deoxyribonucleosides degradation II: 3, 2
- adenine salvage: 3, 4
- adenine and adenosine salvage V: 3, 3
- adenosine ribonucleotides de novo biosynthesis: 3, 3
- inosine-5'-phosphate biosynthesis III: 3, 3
- L-arabinose degradation I: 3, 4
- L-homoserine biosynthesis: 3, 6
- dipicolinate biosynthesis: 3, 8
- biotin-carboxyl carrier protein assembly: 3, 4
- glyoxylate assimilation: 3, 6
- L-isoleucine biosynthesis V: 3, 3
- L-isoleucine degradation I: 3, 5
- reactive oxygen species degradation: 3, 6
- L-phenylalanine biosynthesis I: 3, 7
- L-tyrosine biosynthesis I: 3, 7
- adenosylcobalamin salvage from cobalamin: 3, 2
- superpathway of adenosylcobalamin salvage from cobinamide I: 3, 4
- adenosylcobalamin biosynthesis from adenosylcobinamide-GDP I: 3, 4
- superpathway of adenosylcobalamin salvage from cobinamide II: 3, 4
- UTP and CTP de novo biosynthesis: 3, 4
- pyrimidine deoxyribonucleosides degradation: 3, 4
- pyrimidine ribonucleosides salvage I: 3, 3
- aerobic respiration I (cytochrome c): 3, 28
- PWY-5386-1: 3, 5
- D-arabinose degradation I: 3, 4
- D-galactonate degradation: 3, 3
- coenzyme A biosynthesis II (eukaryotic): 3, 3
- coenzyme A biosynthesis I (prokaryotic): 3, 3
- biotin biosynthesis from 8-amino-7-oxononanoate II: 3, 3
- 2,3-dihydroxybenzoate biosynthesis: 3, 5
- dTMP de novo biosynthesis (mitochondrial): 3, 4
- tetrahydrofolate biosynthesis: 3, 3
- dTDP-4-O-demethyl-beta-L-noviose biosynthesis: 3, 3
- dTDP-L-daunosamine biosynthesis: 3, 3
- thiazole component of thiamine diphosphate biosynthesis II: 3, 4
- GDP-L-fucose biosynthesis I (from GDP-D-mannose): 3, 2
- formate assimilation into 5,10-methylenetetrahydrofolate: 3, 2
- formaldehyde oxidation VII (THF pathway): 3, 2
- sucrose degradation III (sucrose invertase): 3, 9
- enterobacterial common antigen biosynthesis: 3, 3
- fucose degradation: 3, 4
- GABA shunt: 3, 4
- glycine biosynthesis II: 3, 5
- glycine cleavage: 3, 5
- formaldehyde oxidation I: 3, 4
- NAD/NADP-NADH/NADPH cytosolic interconversion (yeast): 3, 3
- glucosylglycerol biosynthesis: 3, 4
- L-proline biosynthesis I: 3, 3
- L-Ndelta-acetylornithine biosynthesis: 3, 3
- 6-hydroxymethyl-dihydropterin diphosphate biosynthesis I: 3, 4
- 6-hydroxymethyl-dihydropterin diphosphate biosynthesis III (Chlamydia): 3, 4
- toxoflavin biosynthesis: 3, 3
- heme b biosynthesis II (oxygen-independent): 3, 5
- S-adenosyl-L-methionine salvage I: 3, 3
- 2-carboxy-1,4-naphthoquinol biosynthesis: 3, 5
- L-threonine degradation I: 3, 8
- sucrose degradation V (sucrose alpha-glucosidase): 3, 5
- nicotine biosynthesis: 3, 3
- superpathway of nicotine biosynthesis: 3, 3
- superpathway of (Kdo)2-lipid A biosynthesis: 3, 2
- L-ascorbate degradation II (bacterial, aerobic): 3, 5
- L-lyxose degradation: 3, 5
- propanoate fermentation to 2-methylbutanoate: 3, 5
- NAD(P)/NADPH interconversion: 3, 21
- NAD biosynthesis from 2-amino-3-carboxymuconate semialdehyde: 3, 3
- aerobic respiration III (alternative oxidase pathway): 3, 27
- nitrate reduction X (dissimilatory, periplasmic): 3, 20
- tetrapyrrole biosynthesis II (from glycine): 3, 3
- L-serine biosynthesis I: 3, 7
- heme b biosynthesis V (aerobic): 3, 7
- thiamine salvage IV (yeast): 3, 4
- thiamine formation from pyrithiamine and oxythiamine (yeast): 3, 4
- allantoin degradation IV (anaerobic): 3, 9
- L-rhamnose degradation I: 3, 3
- xyloglucan degradation II (exoglucanase): 3, 3
- fatty acid salvage: 3, 6
- seleno-amino acid biosynthesis (plants): 3, 4
- indole-3-acetate biosynthesis II: 3, 8
- guadinomine B biosynthesis: 3, 7
- [2Fe-2S] iron-sulfur cluster biosynthesis: 3, 2
- luteolin triglucuronide degradation: 3, 2
- biotin biosynthesis from 8-amino-7-oxononanoate III: 3, 3
- Arg/N-end rule pathway (eukaryotic): 3, 2
- L-cysteine biosynthesis VII (from S-sulfo-L-cysteine): 3, 3
- adeninyl adenosylcobamide biosynthesis from adenosylcobinamide-GDP: 3, 4
- benzimidazolyl adenosylcobamide biosynthesis from adenosylcobinamide-GDP: 3, 4
- 5-hydroxybenzimidazolyl adenosylcobamide biosynthesis from adenosylcobinamide-GDP: 3, 4
- 5-methoxybenzimidazolyl adenosylcobamide biosynthesis from adenosylcobinamide-GDP: 3, 4
- 5-methoxy-6-methylbenzimidazolyl adenosylcobamide biosynthesis from adenosylcobinamide-GDP: 3, 4
- 5-methylbenzimidazolyl adenosylcobamide biosynthesis from adenosylcobinamide-GDP: 3, 4
- 2-methyladeninyl adenosylcobamide biosynthesis from adenosylcobinamide-GDP: 3, 4
- pederin biosynthesis: 3, 2
- dipyrromethane cofactor biosynthesis: 3, 1
- guanosine nucleotides degradation I: 3, 9
- pyruvate decarboxylation to acetyl CoA: 3, 6
- peptidoglycan recycling II: 3, 7
- lipid IVA biosynthesis (2,3-diamino-2,3-dideoxy-D-glucopyranose-containing): 3, 3
- thiamine salvage II: 3, 4
- glycerol-3-phosphate shuttle: 2, 5
- NADPH to cytochrome c oxidase via plastocyanin: 2, 3
- carbon tetrachloride degradation II: 2, 3
- hydrogen production VI: 2, 7
- reductive acetyl coenzyme A pathway II (autotrophic methanogens): 2, 3
- L-valine degradation III (oxidative Stickland reaction): 2, 2
- tetrahydropteridine recycling: 2, 3
- nitrate reduction IV (dissimilatory): 2, 17
- assimilatory sulfate reduction I: 2, 3
- phosphopantothenate biosynthesis III (archaebacteria): 2, 2
- 2-methylcitrate cycle I: 2, 2
- peptidoglycan biosynthesis III (mycobacteria): 2, 3
- streptomycin biosynthesis: 2, 2
- L-selenocysteine biosynthesis II (archaea and eukaryotes): 2, 2
- 3-dehydroquinate biosynthesis I: 2, 4
- acyl carrier protein metabolism: 2, 3
- erythro-tetrahydrobiopterin biosynthesis I: 2, 3
- threo-tetrahydrobiopterin biosynthesis: 2, 3
- PWY-8254: 2, 1
- L-threonine degradation IV: 2, 2
- ethanol degradation I: 2, 10
- 2-deoxy-D-ribose degradation I: 2, 2
- ethanol degradation IV: 2, 3
- ethanol degradation II: 2, 10
- acetate and ATP formation from acetyl-CoA I: 2, 4
- acetoacetate degradation (to acetyl CoA): 2, 5
- pyruvate fermentation to (S)-acetoin: 2, 7
- 2-methylpropene degradation: 2, 6
- mevalonate pathway II (archaea): 2, 5
- (R)- and (S)-3-hydroxybutanoate biosynthesis (engineered): 2, 6
- isopropanol biosynthesis (engineered): 2, 5
- isoprene biosynthesis II (engineered): 2, 5
- acetyl-CoA fermentation to butanoate: 2, 7
- mevalonate pathway III (archaea): 2, 5
- mevalonate pathway IV (archaea): 2, 5
- 2-deoxy-D-ribose degradation II: 2, 7
- mevalonate pathway I: 2, 5
- methyl tert-butyl ether degradation: 2, 6
- PWY66-429: 2, 5
- N-acetylneuraminate and N-acetylmannosamine degradation I: 2, 2
- L-cysteine biosynthesis I: 2, 3
- fatty acid beta-oxidation (peroxisome, yeast): 2, 4
- 4-aminobenzoate biosynthesis: 2, 3
- adenine and adenosine salvage I: 2, 2
- (aminomethyl)phosphonate degradation: 2, 2
- glyphosate degradation III: 2, 2
- sulfate activation for sulfonation: 2, 3
- adenosine deoxyribonucleotides de novo biosynthesis: 2, 5
- L-arginine degradation III (arginine decarboxylase/agmatinase pathway): 2, 3
- putrescine biosynthesis I: 2, 3
- L-threonine degradation II: 2, 2
- trehalose degradation VI (periplasmic): 2, 3
- allantoin degradation to ureidoglycolate II (ammonia producing): 2, 2
- D-allose degradation: 2, 3
- spermidine biosynthesis III: 2, 3
- L-ornithine degradation II (Stickland reaction): 2, 3
- nitric oxide biosynthesis II (mammals): 2, 2
- L-glutamate degradation II: 2, 5
- L-asparagine degradation III (mammalian): 2, 7
- L-aspartate degradation II: 2, 9
- superpathway of L-aspartate and L-asparagine biosynthesis: 2, 4
- platensimycin biosynthesis: 2, 6
- 3-dehydroquinate biosynthesis II (archaea): 2, 6
- grixazone biosynthesis: 2, 6
- spermidine biosynthesis II: 2, 6
- ectoine biosynthesis: 2, 6
- L-methionine biosynthesis IV: 2, 6
- norspermidine biosynthesis: 2, 6
- beta-D-glucuronide and D-glucuronate degradation: 2, 2
- maltose degradation: 2, 2
- trehalose degradation IV: 2, 7
- PWY-8184: 2, 2
- L-leucine degradation V (oxidative Stickland reaction): 2, 2
- L-alanine biosynthesis I: 2, 2
- superoxide radicals degradation: 2, 5
- CMP phosphorylation: 2, 2
- citrate degradation: 2, 3
- adenosylcobalamin biosynthesis from adenosylcobinamide-GDP II: 2, 2
- CMP-3-deoxy-D-manno-octulosonate biosynthesis: 2, 3
- homocysteine and cysteine interconversion: 2, 3
- pyrimidine ribonucleosides salvage III: 2, 2
- pyrimidine ribonucleosides salvage II: 2, 3
- pyrimidine ribonucleosides degradation: 2, 3
- Fe(II) oxidation: 2, 20
- aerobic respiration II (cytochrome c) (yeast): 2, 11
- methylglyoxal degradation VI: 2, 2
- purine deoxyribonucleosides salvage: 2, 1
- L-glucose degradation: 2, 3
- 3,6-anhydro-alpha-L-galactopyranose degradation: 2, 4
- guanosine deoxyribonucleotides de novo biosynthesis I: 2, 5
- vanchrobactin biosynthesis: 2, 3
- sophorosyloxydocosanoate deacetylation: 2, 1
- hydrogen to dimethyl sulfoxide electron transfer: 2, 8
- formate to dimethyl sulfoxide electron transfer: 2, 9
- flavin biosynthesis II (archaea): 2, 3
- dTDP-D-olivose, dTDP-D-oliose and dTDP-D-mycarose biosynthesis: 2, 2
- dTDP-D-desosamine biosynthesis: 2, 2
- dTDP-D-forosamine biosynthesis: 2, 2
- dTDP-beta-L-4-epi-vancosamine biosynthesis: 2, 2
- dTDP-D-beta-fucofuranose biosynthesis: 2, 2
- dTDP-alpha-D-mycaminose biosynthesis: 2, 2
- dTDP-D-ravidosamine and dTDP-4-acetyl-D-ravidosamine biosynthesis: 2, 2
- dTDP-6-deoxy-alpha-D-allose biosynthesis: 2, 2
- dTDP-beta-L-digitoxose biosynthesis: 2, 2
- dTDP-L-megosamine biosynthesis: 2, 2
- dTDP-3-acetamido-3,6-dideoxy-alpha-D-glucose biosynthesis: 2, 2
- dTDP-3-acetamido-alpha-D-fucose biosynthesis: 2, 2
- dTDP-L-mycarose biosynthesis: 2, 2
- dTDP-N-acetylviosamine biosynthesis: 2, 2
- dTDP-L-olivose biosynthesis: 2, 2
- methyl ketone biosynthesis (engineered): 2, 3
- unsaturated, even numbered fatty acid beta-oxidation: 2, 2
- polyphosphate metabolism: 2, 3
- 5,6-dimethylbenzimidazole biosynthesis I (aerobic): 2, 3
- formate to nitrite electron transfer: 2, 6
- nitrate reduction III (dissimilatory): 2, 19
- trans, trans-farnesyl diphosphate biosynthesis: 2, 2
- bisabolene biosynthesis (engineered): 2, 2
- all-trans-farnesol biosynthesis: 2, 2
- mannitol cycle: 2, 3
- D-sorbitol degradation I: 2, 5
- lactate biosynthesis (archaea): 2, 3
- 4-aminobutanoate degradation V: 2, 4
- 4-aminobutanoate degradation III: 2, 2
- D-galactose detoxification: 2, 3
- pectin degradation II: 2, 2
- tetrahydrofolate salvage from 5,10-methenyltetrahydrofolate: 2, 3
- poly(glycerol phosphate) wall teichoic acid biosynthesis: 2, 2
- poly(ribitol phosphate) wall teichoic acid biosynthesis I (B. subtilis): 2, 2
- Salmonella enterica serotype O:54 O antigen biosynthesis: 2, 2
- poly(ribitol phosphate) wall teichoic acid biosynthesis II (S. aureus): 2, 2
- poly(3-O-beta-D-glucopyranosyl-N-acetylgalactosamine 1-phosphate) wall teichoic acid biosynthesis: 2, 2
- Escherichia coli serotype O:1B/Salmonella enterica serotype O:42 O antigen biosynthesis: 2, 2
- Escherichia coli serotype O:85/Salmonella enterica serotype O:17 O antigen biosynthesis: 2, 2
- pentose phosphate pathway (oxidative branch) I: 2, 2
- UDP-alpha-D-glucose biosynthesis I: 2, 3
- trehalose degradation I (low osmolarity): 2, 7
- trehalose degradation V: 2, 7
- trehalose degradation II (cytosolic): 2, 8
- GDP-glucose biosynthesis: 2, 7
- chitin derivatives degradation: 2, 4
- N-acetylglucosamine degradation I: 2, 4
- L-glutamate biosynthesis I: 2, 15
- glutathione-peroxide redox reactions: 2, 2
- glutathione biosynthesis: 2, 2
- glycerol degradation II: 2, 4
- glycerol degradation I: 2, 5
- glycolate and glyoxylate degradation II: 2, 3
- glycerophosphodiester degradation: 2, 6
- glycine betaine degradation I: 2, 4
- methylglyoxal degradation I: 2, 4
- 6-hydroxymethyl-dihydropterin diphosphate biosynthesis IV (Plasmodium): 2, 3
- tetrahydromonapterin biosynthesis: 2, 3
- guanine and guanosine salvage II: 2, 4
- guanine and guanosine salvage: 2, 3
- 6-hydroxymethyl-dihydropterin diphosphate biosynthesis II (Methanocaldococcus): 2, 2
- tetrahydromethanopterin biosynthesis: 2, 2
- S-adenosyl-L-methionine cycle II: 2, 2
- L-methionine biosynthesis III: 2, 3
- L-threonine biosynthesis: 2, 3
- L-glutamate degradation VII (to butanoate): 2, 6
- Entner-Doudoroff shunt: 2, 3
- D-glucosaminate degradation: 2, 58
- UDP-N-acetyl-D-galactosamine biosynthesis III: 2, 2
- methylglyoxal degradation V: 2, 2
- pyruvate fermentation to propanoate II (acrylate pathway): 2, 1
- (Kdo)2-lipid A biosynthesis I: 2, 2
- N-end rule pathway I (prokaryotic): 2, 1
- L-lysine degradation I: 2, 4
- L-lysine degradation X: 2, 4
- fatty acid biosynthesis initiation I: 2, 3
- crotonyl-CoA/ethylmalonyl-CoA/hydroxybutyryl-CoA cycle (engineered): 2, 3
- beta-1,4-D-mannosyl-N-acetyl-D-glucosamine degradation: 2, 3
- D-mannose degradation I: 2, 57
- beta-(1,4)-mannan degradation: 2, 3
- 1,5-anhydrofructose degradation: 2, 2
- peptidoglycan biosynthesis I (meso-diaminopimelate containing): 2, 2
- NAD phosphorylation and transhydrogenation: 2, 3
- NAD phosphorylation and dephosphorylation: 2, 3
- NADH to cytochrome bd oxidase electron transfer I: 2, 21
- NADH to cytochrome bo oxidase electron transfer I: 2, 19
- NAD salvage pathway III (to nicotinamide riboside): 2, 4
- nitrate reduction V (assimilatory): 2, 16
- L-cysteine biosynthesis VI (reverse transsulfuration): 2, 2
- L-citrulline degradation: 2, 9
- L-arginine degradation I (arginase pathway): 2, 2
- L-proline biosynthesis III: 2, 2
- L-arginine degradation VI (arginase 2 pathway): 2, 2
- CO2 fixation into oxaloacetate (anaplerotic): 2, 4
- chitin biosynthesis: 2, 2
- L-cysteine biosynthesis IX (Trichomonas vaginalis): 2, 4